AGORA2 Parabacteroides distasonis CL03T12C09: Ascorbate and aldarate metabolism
Organism: Parabacteroides distasonis CL03T12C09
3 reactions and 8 genes.
Reactions are grouped by the subsystem they have in other AGORA2 strains.

1. 2-Dehydro-3-deoxy-L-arabinonate hydro-lyase (2DDPENTHL), EC 4.2.1.43
   2-Dehydro-3-deoxy-L-pentonate -> 2,5-Dioxopentanoate + Water  (cytoplasm)
   Genes: gmd [WP_005857872.1] or HMPREF1075_RS10125 or HMPREF1075_RS09695 or WP_005857703.1

2. galactarate dehydratase (GALCTD), EC 4.2.1.42
   D-Galactarate -> 5-Dehydro-4-deoxy-D-glucarate + Water  (cytoplasm)
   Genes: HMPREF1075_RS02895 or WP_005854971.1 or HMPREF1075_RS03000

3. 5-Dehydro-4-deoxy-D-glucarate hydro-lyase (decarboxylating), irreversible (D4DGCDi)
   5-Dehydro-4-deoxy-D-glucarate + proton -> 2,5-Dioxopentanoate + Carbon dioxide + Water  (cytoplasm)
   Genes: WP_005856283.1